One subsystem of EMBL GEMs Alloiococcus otitis ATCC 51267, a genome-scale metabolic model of Alloiococcus otitis ATCC 51267: 85 reactions and 35 genes.
The model file names no subsystems; reactions are grouped by the subsystem or pathway that their identifiers have in BiGG, VMH, KEGG or MetaCyc, so a group may be only a fragment of its pathway.

reaction | equation | compartment | EC | gene rule | PMID
2',3'-cyclic-nucleotide phosphodiesterase (UMP) (periplasm) | 2',3'-Cyclic UMP + H2O -> 3'-UMP + H+ | periplasm | 3.1.4.16 | WP_003776959.1 | -
3'-nucleotidase (UMP) (periplasm) | 3'-UMP + H2O -> Phosphate + Uridine | periplasm | 3.1.3.6 | WP_003776959.1 | -
2',3'-cyclic-nucleotide phosphodiesterase (CMP) (periplasm) | 2',3'-Cyclic CMP + H2O -> 3'-cmp + H+ | periplasm | 3.1.4.16 | WP_003776959.1 | -
3'-nucleotidase (CMP) (periplasm) | 3'-cmp + H2O -> Cytidine + Phosphate | periplasm | 3.1.3.6 | WP_003776959.1 | -
2',3'-cyclic-nucleotide phosphodiesterase (AMP) (periplasm) | 2',3'-Cyclic AMP + H2O -> 3'-AMP + H+ | periplasm | 3.1.4.16 | WP_003776959.1 | -
3'-nucleotidase (AMP) (periplasm) | 3'-AMP + H2O -> Adenosine + Phosphate | periplasm | 3.1.3.6 | WP_003776959.1 | -
2',3'-cyclic-nucleotide phosphodiesterase (GMP) (periplasm) | 2',3'-Cyclic GMP + H2O -> 3'-GMP + H+ | periplasm | 3.1.4.16 | WP_003776959.1 | -
3'-nucleotidase (GMP) (periplasm) | 3'-GMP + H2O -> Guanosine + Phosphate | periplasm | 3.1.3.6 | WP_003776959.1 | -
Adenylate kinase | AMP + ATP <-> 2 ADP | cytosol | 2.7.4.3 | WP_003777716.1 | -
ATP amine hydrolysis (spontaneous) | ATP + H+ + H2O -> ITP + Ammonium | cytosol | 3.5.4.18 | none (spontaneous) | -
Nucleoside-triphosphatase (ITP) | H2O + ITP -> H+ + IDP + Phosphate | cytosol | 3.6.1.5 | WP_003776515.1 | -
Nucleoside triphosphate pyrophosphorylase (itp) | H2O + ITP -> H+ + IMP + Diphosphate | cytosol | 3.6.1.8 | WP_003778758.1 or WP_003779172.1 | -
Cytosine deaminase | Cytosine + H+ + H2O -> Ammonium + Uracil | cytosol | 3.5.4.1 | WP_003778159.1 | -
Deoxyuridine phosphorylase | Deoxyuridine + Phosphate <-> 2-Deoxy-D-ribose 1-phosphate + Uracil | cytosol | 2.4.2.4 | WP_003776562.1 or WP_003776912.1 or WP_003776941.1 | -
Purine-nucleoside phosphorylase (Deoxyadenosine) | Deoxyadenosine + Phosphate <-> 2-Deoxy-D-ribose 1-phosphate + Adenine | cytosol | 2.4.2.1 | WP_003776562.1 or WP_003776912.1 | -
Purine-nucleoside phosphorylase (Deoxyguanosine) | Deoxyguanosine + Phosphate <-> 2-Deoxy-D-ribose 1-phosphate + Guanine | cytosol | 2.4.2.4 | WP_003776562.1 or WP_003776912.1 | -
Purine-nucleoside phosphorylase (Deoxyinosine) | Deoxyinosine + Phosphate <-> 2-Deoxy-D-ribose 1-phosphate + Hypoxanthine | cytosol | 2.4.2.4 | WP_003776562.1 or WP_003776912.1 | -
Thymidine phosphorylase | Phosphate + Thymidine <-> 2-Deoxy-D-ribose 1-phosphate + Thymine | cytosol | 2.4.2.4 | WP_003776941.1 | -
Hypoxanthine phosphoribosyltransferase (Hypoxanthine) | Hypoxanthine + 5-Phospho-alpha-D-ribose 1-diphosphate -> IMP + Diphosphate | cytosol | 2.4.2.8 | WP_003779181.1 | -
Purine-nucleoside phosphorylase (Inosine) | Inosine + Phosphate <-> Hypoxanthine + Alpha-D-Ribose 1-phosphate | cytosol | 2.4.2.15 | WP_003776562.1 or WP_003776912.1 | -
Purine-nucleoside phosphorylase (Adenosine) | Adenosine + Phosphate <-> Adenine + Alpha-D-Ribose 1-phosphate | cytosol | 2.4.2.1 | WP_003776562.1 or WP_003776912.1 | -
Adenine phosphoribosyltransferase | Adenine + 5-Phospho-alpha-D-ribose 1-diphosphate -> AMP + Diphosphate | cytosol | 2.4.2.8 | WP_003776614.1 | -
Purine-nucleoside phosphorylase (Guanosine) | Guanosine + Phosphate <-> Guanine + Alpha-D-Ribose 1-phosphate | cytosol | 2.4.2.15 | WP_003776562.1 or WP_003776912.1 | -
Guanine phosphoribosyltransferase | Guanine + 5-Phospho-alpha-D-ribose 1-diphosphate -> GMP + Diphosphate | cytosol | 2.4.2.8 | WP_003776614.1 or WP_003779181.1 | -
Guanylate kinase (GMP:ATP) | ATP + GMP <-> ADP + GDP | cytosol | 2.7.4.8 | WP_003779101.1 or WP_051011767.1 | -
5'-nucleotidase (GMP) | GMP + H2O -> Guanosine + Phosphate | cytosol | 3.1.3.5 | WP_083860983.1 | -
Purine-nucleoside phosphorylase (Xanthosine) | Phosphate + Xanthosine <-> Alpha-D-Ribose 1-phosphate + Xanthine | cytosol | 2.4.2.1 | WP_003776562.1 or WP_003776912.1 | -
Pyrimidine-nucleoside phosphorylase (uracil) | Phosphate + Uridine <-> Alpha-D-Ribose 1-phosphate + Uracil | cytosol | 2.4.2.3 | WP_003776941.1 | -
Uracil phosphoribosyltransferase | 5-Phospho-alpha-D-ribose 1-diphosphate + Uracil -> Diphosphate + UMP | cytosol | 2.4.2.9 | WP_003778061.1 | -
5'-nucleotidase (UMP) | H2O + UMP -> Phosphate + Uridine | cytosol | 3.1.3.5 | WP_083860983.1 | -
Uridine kinase  ATPUridine | ATP + Uridine -> ADP + H+ + UMP | cytosol | 2.7.1.48 | WP_003776395.1 | -
UMP kinase | ATP + UMP <-> ADP + UDP | cytosol | 2.7.4.4 | WP_003776580.1 or WP_003776634.1 | -
Uridine kinase (GTP:Uridine) | GTP + Uridine -> GDP + H+ + UMP | cytosol | 2.7.1.48 | WP_003776395.1 | -
Xanthine phosphoribosyltransferase | 5-Phospho-alpha-D-ribose 1-diphosphate + Xanthine -> Diphosphate + Xanthosine 5'-phosphate | cytosol | 2.4.2.8 | WP_003778444.1 or WP_003779155.1 | -
5'-nucleotidase (XMP) | H2O + Xanthosine 5'-phosphate -> Phosphate + Xanthosine | cytosol | 3.1.3.5 | WP_083860983.1 | -
Cytidylate kinase (CMP) | ATP + CMP <-> ADP + CDP | cytosol | 2.7.4.25 | WP_003776580.1 | -
Ribonucleoside-diphosphate reductase (CDP) | CDP + Reduced thioredoxin -> DCDP + H2O + Oxidized thioredoxin | cytosol | 1.17.4.1 | WP_003778753.1 or (WP_003777593.1 and WP_003777595.1) | -
Cytidylate kinase (dCMP) | ATP + DCMP <-> ADP + DCDP | cytosol | 2.7.4.25 | WP_003776580.1 | -
GTP amine hydrolysis (spontaneous) | GTP + H+ + H2O -> Ammonium + XTP | cytosol | - | none (spontaneous) | -
Nucleoside triphosphate pyrophosphorylase (xtp) | H2O + XTP -> H+ + Diphosphate + Xanthosine 5'-phosphate | cytosol | 3.6.1.66 | WP_003778758.1 | -
Nucleoside-diphosphate kinase (ATP:UDP) | ATP + UDP <-> ADP + UTP | cytosol | 2.7.4.6 | - | -
Nucleoside triphosphate pyrophosphorylase (utp) | H2O + UTP -> H+ + Diphosphate + UMP | cytosol | 3.6.1.8 | WP_003777017.1 or WP_003779172.1 | -
Ribonucleoside triphosphate reductase  UTP | Reduced thioredoxin + UTP -> DUTP + H2O + Oxidized thioredoxin | cytosol | 1.17.4.2 | WP_003777597.1 | -
DUTP diphosphatase | DUTP + H2O -> DUMP + H+ + Diphosphate | cytosol | 3.6.1.23 | WP_003777017.1 or WP_003779051.1 | -
5'-nucleotidase (dUMP) | DUMP + H2O -> Deoxyuridine + Phosphate | cytosol | 3.1.3.89 | WP_003778556.1 or WP_083860983.1 | -
Deoxyuridine kinase (ATP:Deoxyuridine) | ATP + Deoxyuridine -> ADP + DUMP + H+ | cytosol | 2.7.1.21 | WP_003778065.1 | -
Thymidylate synthase | DUMP + 5,10-Methylenetetrahydrofolate -> 7,8-Dihydrofolate + DTMP | cytosol | 2.1.1.45 | WP_003777383.1 or WP_003777426.1 | -
DTMP kinase | ATP + DTMP <-> ADP + DTDP | cytosol | 2.7.4.9 | WP_003778144.1 | -
Nucleoside-diphosphate kinase (ATP:dTDP) | ATP + DTDP <-> ADP + DTTP | cytosol | 2.7.4.6 | - | -
Nucleoside triphosphate pyrophosphorylase (dttp) | DTTP + H2O -> DTMP + H+ + Diphosphate | cytosol | 3.6.1.19 | WP_003777017.1 or WP_003779172.1 | -
5'-nucleotidase (dTMP) | DTMP + H2O -> Phosphate + Thymidine | cytosol | 3.1.3.89 | WP_003778556.1 or WP_083860983.1 | -
Thymidine kinase (ATP:thymidine) | ATP + Thymidine -> ADP + DTMP + H+ | cytosol | 2.7.1.21 | WP_003778065.1 | -
Uridylate kinase (dUMP) | ATP + DUMP <-> ADP + DUDP | cytosol | 2.7.4.9 | WP_003776580.1 or WP_003776634.1 or WP_003778144.1 | -
Nicotinate-nucleotide adenylyltransferase | ATP + H+ + Nicotinate D-ribonucleotide <-> Deamino-NAD+ + Diphosphate | cytosol | 2.7.7.18 | WP_003776225.1 | -
5'-nucleotidase (CMP) | CMP + H2O -> Cytidine + Phosphate | cytosol | 3.1.3.91 | WP_083860983.1 | -
Cytidine deaminase | Cytidine + H+ + H2O -> Ammonium + Uridine | cytosol | 3.5.4.5 | WP_003776777.1 | -
ATP:cytidine 5'-phosphotransferase | ATP + Cytidine -> ADP + CMP + H+ | cytosol | 2.7.1.48 | WP_003776395.1 | -
Cytidine kinase (GTP) | Cytidine + GTP -> CMP + GDP + H+ | cytosol | 2.7.1.48 | WP_003776395.1 | -
5'-nucleotidase (AMP) | AMP + H2O -> Adenosine + Phosphate | cytosol | 3.1.3.5 | WP_083860983.1 | -
Adenosine kinase | Adenosine + ATP -> ADP + AMP + H+ | cytosol | 2.7.1.74 | WP_003777287.1 | -
Nucleoside-triphosphatase (GTP) | GTP + H2O -> GDP + H+ + Phosphate | cytosol | 3.6.5.6 | WP_003776515.1 | -
Nucleoside-triphosphatase (CTP) | CTP + H2O -> CDP + H+ + Phosphate | cytosol | 3.6.1.5 | WP_003776515.1 | -
Nucleoside triphosphate pyrophosphorylase (gtp) | GTP + H2O -> GMP + H+ + Diphosphate | cytosol | 3.6.1.8 | WP_003777017.1 or WP_003779172.1 | -
Nucleoside triphosphate pyrophosphorylase (ctp) | CTP + H2O -> CMP + H+ + Diphosphate | cytosol | 3.6.1.8 | WP_003777017.1 or WP_003779172.1 | -
Nucleoside triphosphate pyrophosphorylase (atp) | ATP + H2O -> AMP + H+ + Diphosphate | cytosol | 3.6.1.8 | WP_003777017.1 or WP_003779172.1 | -
Pyruvate kinase(2) | H+ + Phosphoenolpyruvate + UDP -> Pyruvate + UTP | cytosol | 2.7.1.40 | - | -
Pyruvate kinase(3) | GDP + H+ + Phosphoenolpyruvate -> GTP + Pyruvate | cytosol | 2.7.1.40 | - | -
Ribonucleoside-diphosphate reductase (ADP) | ADP + Reduced thioredoxin -> DADP + H2O + Oxidized thioredoxin | cytosol | 1.17.4.1 | WP_003778753.1 | -
Deoxyadenylate kinase | ATP + DAMP <-> ADP + DADP | cytosol | 2.7.4.3 | WP_003777015.1 or WP_003777716.1 | -
Ribonucleoside-diphosphate reductase (GDP) | GDP + Reduced thioredoxin -> DGDP + H2O + Oxidized thioredoxin | cytosol | 1.17.4.1 | WP_003778753.1 or (WP_003777593.1 and WP_003777595.1) | -
Deoxyguanylate kinase (dGMP:ATP) | ATP + DGMP <-> ADP + DGDP | cytosol | 2.7.4.8 | WP_003779101.1 or WP_051011767.1 | -
Ribonucleoside-diphosphate reductase (UDP) | Reduced thioredoxin + UDP -> DUDP + H2O + Oxidized thioredoxin | cytosol | 1.17.4.1 | WP_003778753.1 | -
Ribonucleoside triphosphate reductase  ATP | ATP + Reduced thioredoxin -> DATP + H2O + Oxidized thioredoxin | cytosol | 1.17.4.2 | WP_003777597.1 | -
DATP amine hydrolysis (spontaneous) | DATP + H+ + H2O -> DITP + Ammonium | cytosol | - | none (spontaneous) | -
Nucleoside triphosphate pyrophosphorylase (ditp) | DITP + H2O -> DIMP + H+ + Diphosphate | cytosol | 3.6.1.66 | WP_003778758.1 or WP_003779172.1 | -
5'-nucleotidase (dIMP) | DIMP + H2O -> Deoxyinosine + Phosphate | cytosol | - | WP_003778556.1 | -
Nucleoside triphosphate pyrophosphorylase (datp) | DATP + H2O -> DAMP + H+ + Diphosphate | cytosol | 3.6.1.19 | WP_003777017.1 or WP_003779172.1 | -
5'-nucleotidase (dAMP) | DAMP + H2O -> Deoxyadenosine + Phosphate | cytosol | 3.1.3.89 | WP_003778556.1 or WP_083860983.1 | -
Ribonucleoside triphosphate reductase  GTP | GTP + Reduced thioredoxin -> DGTP + H2O + Oxidized thioredoxin | cytosol | 1.17.4.2 | WP_003777597.1 | -
Nucleoside triphosphate pyrophosphorylase (dgtp) | DGTP + H2O -> DGMP + H+ + Diphosphate | cytosol | 3.6.1.19 | WP_003777017.1 or WP_003779172.1 | -
5'-nucleotidase (dGMP) | DGMP + H2O -> Deoxyguanosine + Phosphate | cytosol | 3.1.3.89 | WP_003778556.1 or WP_083860983.1 | -
Ribonucleoside triphosphate reductase  CTP | CTP + Reduced thioredoxin -> DCTP + H2O + Oxidized thioredoxin | cytosol | 1.17.4.2 | WP_003777597.1 | -
Nucleoside triphosphate pyrophosphorylase (dctp) | DCTP + H2O -> DCMP + H+ + Diphosphate | cytosol | 3.6.1.65 | WP_003777017.1 or WP_003779172.1 | -
5'-nucleotidase (dCMP) | DCMP + H2O -> Deoxycytidine + Phosphate | cytosol | 3.1.3.89 | WP_003778556.1 or WP_083860983.1 | -
Deoxycytidine deaminase | Deoxycytidine + H+ + H2O -> Deoxyuridine + Ammonium | cytosol | 3.5.4.5 | WP_003776777.1 | -

Subsystem: Nucleotide Salvage Pathway